Glycerophospholipid metabolism in Cutibacterium acnes SK187 (part 2 of 2)
Subsystem of AGORA2 Cutibacterium acnes SK187, a genome-scale metabolic model of Cutibacterium acnes SK187, version 2.01. It holds 160 reactions and 65 genes.

90. CDP-diacylglycerol synthetase (n-C14:1), EC 2.7.7.41
   CTP + H+ + 1,2-ditetradec-7-enoyl-sn-glycerol 3-phosphate => CDP-1,2-ditetradec-7-enoylglycerol + Diphosphate  (cytosol)
   Genes: WP_002516978.1 or HMPREF1034_RS00590
   MetaNetX MNXR68649

91. 1-hexadecanoyl-sn-glycerol 3-phosphate O-acyltransferase (n-C16:0), EC 2.3.1.51
   1-hexadecanoyl-sn-glycerol 3-phosphate + Palmitoyl-ACP (n-C16:0ACP) => acyl carrier protein + 1,2-dihexadecanoyl-sn-glycerol 3-phosphate  (cytosol)
   Genes: HMPREF1034_RS01650 or WP_002515236.1 or WP_002516470.1 or HMPREF1034_RS04425 or WP_002517791.1 or HMPREF1034_RS02875 or WP_002515343.1
   MetaNetX MNXR81583

92. 1-hexadec-7-enoyl-sn-glycerol 3-phosphate O-acyltransferase (n-C16:1), EC 2.3.1.51
   1-hexadec-9-enoyl-sn-glycerol 3-phosphate + cis-hexadec-9-enoyl-[acyl-carrier protein] (n-C16:1) => acyl carrier protein + 1,2-dihexadec-9-enoyl-sn-glycerol 3-phosphate  (cytosol)
   Genes: WP_002515236.1 or WP_002516470.1 or HMPREF1034_RS01650 or HMPREF1034_RS04425 or WP_002517791.1 or WP_002515343.1 or HMPREF1034_RS02875
   MetaNetX MNXR81585

93. CDP-diacylglycerol synthetase (n-C16:1), EC 2.7.7.41
   CTP + H+ + 1,2-dihexadec-9-enoyl-sn-glycerol 3-phosphate => CDP-1,2-dihexadec-9-enoylglycerol + Diphosphate  (cytosol)
   Genes: HMPREF1034_RS00590 or WP_002516978.1
   MetaNetX MNXR68652

94. 1-octadec-7-enoyl-sn-glycerol 3-phosphate O-acyltransferase (n-C18:1), EC 2.3.1.51
   1-octadec-11-enoyl-sn-glycerol 3-phosphate + cis-octadec-11-enoyl-[acyl-carrier protein] (n-C18:1) => acyl carrier protein + 1,2-dioctadec-11-enoyl-sn-glycerol 3-phosphate  (cytosol)
   Genes: WP_002516470.1 or WP_002515236.1 or HMPREF1034_RS01650 or HMPREF1034_RS02875 or WP_002515343.1 or HMPREF1034_RS04425 or WP_002517791.1
   MetaNetX MNXR81588

95. CDP-diacylglycerol synthetase (n-C18:1), EC 2.7.7.41
   CTP + H+ + 1,2-dioctadec-11-enoyl-sn-glycerol 3-phosphate => CDP-1,2-dioctadec-11-enoylglycerol + Diphosphate  (cytosol)
   Genes: WP_002516978.1 or HMPREF1034_RS00590
   MetaNetX MNXR68654

96. N-Acyl-L-amino-acid amidohydrolase
   N-Acyl-L-amino acid + H2O <=> R total + H+ + L-2-Amino acid  (cytosol)
   Genes: WP_002520340.1

97. 1,2-Diacyl-3-beta-D-galactosyl-sn-glycerol acylhydrolase
   D-Galactosyldiacylglycerol + 2 H2O <=> Galactosylglycerol + 2 R total + 2 H+  (cytosol)
   Genes: WP_002519630.1 or WP_002518214.1 or WP_002517648.1

98. 6-carboxyhexanoate-CoA ligase, EC 6.2.1.14
   ATP + CoA + Pimelate => AMP + Pimeloyl-CoA + Diphosphate  (cytosol)
   MetaNetX MNXR1141

99. diacylglycerol kinase (n-C12:0), EC 2.7.1.107
   1,2-Diacyl-sn-glycerol (didodecanoyl, n-C12:0) + ATP => ADP + H+ + 1,2-didodecanoyl-sn-glycerol 3-phosphate  (cytosol)
   Genes: WP_002516137.1 or WP_002515033.1
   MetaNetX MNXR94179

100. diacylglycerol kinase (n-C14:0), EC 2.7.1.107
   1,2-Diacyl-sn-glycerol (ditetradecanoyl, n-C14:0) + ATP => ADP + H+ + 1,2-ditetradecanoyl-sn-glycerol 3-phosphate  (cytosol)
   Genes: WP_002515033.1 or WP_002516137.1
   MetaNetX MNXR94180

101. diacylglycerol kinase (n-C14:1), EC 2.7.1.107
   1,2-Diacyl-sn-glycerol (ditetradec-7-enoyl, n-C14:1) + ATP => ADP + H+ + 1,2-ditetradec-7-enoyl-sn-glycerol 3-phosphate  (cytosol)
   Genes: WP_002516137.1 or WP_002515033.1
   MetaNetX MNXR94181

102. diacylglycerol kinase (n-C16:0), EC 2.7.1.107
   1,2-Diacyl-sn-glycerol (dihexadecanoyl, n-C16:0) + ATP => ADP + H+ + 1,2-dihexadecanoyl-sn-glycerol 3-phosphate  (cytosol)
   Genes: WP_002516137.1 or WP_002515033.1
   MetaNetX MNXR82117

103. diacylglycerol kinase (n-C16:1), EC 2.7.1.107
   1,2-Diacyl-sn-glycerol (dihexadec-9-enoyl, n-C16:1) + ATP => ADP + H+ + 1,2-dihexadec-9-enoyl-sn-glycerol 3-phosphate  (cytosol)
   Genes: WP_002515033.1 or WP_002516137.1
   MetaNetX MNXR94182

104. diacylglycerol kinase (n-C18:1), EC 2.7.1.107
   1,2-Diacyl-sn-glycerol (dioctadec-11-enoyl, n-C18:1) + ATP => ADP + H+ + 1,2-dioctadec-11-enoyl-sn-glycerol 3-phosphate  (cytosol)
   Genes: WP_002515033.1 or WP_002516137.1
   MetaNetX MNXR94184

105. Ethanolamine-Phosphate Cytidylyltransferase, EC 2.7.7.14
   (2-Aminoethyl)phosphonate + CTP + H+ => CMP-2-aminoethylphosphonate + Diphosphate  (cytosol)
   Genes: HMPREF1034_RS01145

106. Glycerophosphodiester Phosphodiesterase (Glycerophosphocholine), EC 3.1.4.2, 3.1.4.46
   sn-Glycero-3-phosphocholine + H2O => Choline + Glycerol 3-phosphate + H+  (cytosol)
   Genes: WP_002517566.1 or WP_002518249.1 or HMPREF1034_RS04985 or WP_002517875.1 or HMPREF1034_RS07475
   Rhea 16064; KEGG R01030; MetaNetX MNXR100410

107. Choline dehydrogenase (NADP)
   Choline + NADP+ <=> betaine aldehyde + H+ + NADPH  (cytosol)
   Genes: HMPREF1034_RS05710 or HMPREF1034_RS03475 or WP_002515577.1 or HMPREF1034_RS10165

108. Phosphatidylcholine:Sterol O-Acyltransferase, EC 2.3.1.43
   cholesterol + Phosphatidylcholine => lysophosphatidylcholine + cholesterol ester  (cytosol)
   Genes: HMPREF1034_RS07600 or WP_002526483.1
   Rhea 21207; KEGG R02114

109. Lysolecithin 2,3-acylmutase
   2-Acyl-Sn-Glycero-3-Phosphocholine <=> lysophosphatidylcholine  (cytosol)
   Genes: HMPREF1034_RS06765 or WP_002514806.1

110. anteisopentadecanoyl-Diacylglycerol kinase, EC 2.7.1.107
   1,2-Dianteisopentadecanoyl-sn-glycerol + ATP => ADP + H+ + 1,2-dianteisopentadecanoyl-sn-glycerol 3-phosphate (12-methyl-tetradecanoyl, anteiso-C15)  (cytosol)
   Genes: WP_002516137.1 or WP_002515033.1
   MetaNetX MNXR28714

111. isohexadecanoyl-Diacylglycerol kinase, EC 2.7.1.107
   1,2-Diisohexadecanoyl-sn-glycerol + ATP => ADP + H+ + 1,2-diisohexadecanoyl-sn-glycerol 3-phosphate (14-methyl-pentadecanoyl, iso-C16)  (cytosol)
   Genes: WP_002515033.1 or WP_002516137.1
   MetaNetX MNXR28715

112. isopentadecanoyl-Diacylglycerol kinase, EC 2.7.1.107
   1,2-Diisopentadecanoyl-sn-glycerol + ATP => ADP + H+ + 1,2-diisopentadecanoyl-sn-glycerol 3-phosphate (13-methyl-tetradecanoyl, iso-C15)  (cytosol)
   Genes: WP_002516137.1 or WP_002515033.1
   MetaNetX MNXR28713

113. isotetradecanoyl-Diacylglycerol kinase, EC 2.7.1.107
   1,2-Diisotetradecanoyl-sn-glycerol + ATP => ADP + H+ + 1,2-diisotetradecanoyl-sn-glycerol 3-phosphate (12-methyl-tridecanoyl, iso-C14)  (cytosol)
   Genes: WP_002516137.1 or WP_002515033.1
   MetaNetX MNXR28712

114. Lysophospholipase L1 (2-acylglycerophosphotidate, n-C12:0), EC 3.1.1.5
   1-acyl-sn-glycerol 3-phosphate(2-) + H2O => laurate + Glycerol 3-phosphate + H+  (cytosol)
   Genes: (HMPREF1034_RS04055 or WP_073860679.1 or HMPREF1034_RS03205 or WP_002515422.1 or HMPREF1034_RS03200 or WP_002518388.1) or (HMPREF1034_RS00105 or HMPREF1034_RS02335 or HMPREF1034_RS02340 or HMPREF1034_RS00110)
   MetaNetX MNXR3269

115. Lysophospholipase L1 (2-acylglycerophosphotidate, n-C14:0), EC 3.1.1.5
   1-tetradecanoyl-sn-glycerol 3-phosphate + H2O => Glycerol 3-phosphate + H+ + tetradecanoate (n-C14:0)  (cytosol)
   Genes: (WP_002518388.1 or HMPREF1034_RS03205 or HMPREF1034_RS03200 or WP_002515422.1 or WP_073860679.1 or HMPREF1034_RS04055) or (HMPREF1034_RS00110 or HMPREF1034_RS02340 or HMPREF1034_RS00105 or HMPREF1034_RS02335)
   MetaNetX MNXR3270

116. Lysophospholipase L1 (2-acylglycerophosphotidate, n-C14:1), EC 3.1.1.5
   1-tetradec-7-enoyl-sn-glycerol 3-phosphate + H2O => Glycerol 3-phosphate + H+ + tetradecenoate (n-C14:1)  (cytosol)
   Genes: (WP_073860679.1 or HMPREF1034_RS04055 or WP_002518388.1 or HMPREF1034_RS03200 or WP_002515422.1 or HMPREF1034_RS03205) or (HMPREF1034_RS00110 or HMPREF1034_RS02340 or HMPREF1034_RS02335 or HMPREF1034_RS00105)
   MetaNetX MNXR69333

117. Lysophospholipase L1 (2-acylglycerophosphotidate, n-C16:0), EC 3.1.1.5
   1-hexadecanoyl-sn-glycerol 3-phosphate + H2O => Glycerol 3-phosphate + H+ + Hexadecanoate (n-C16:0)  (cytosol)
   Genes: (HMPREF1034_RS04055 or WP_073860679.1 or HMPREF1034_RS03200 or WP_002515422.1 or HMPREF1034_RS03205 or WP_002518388.1) or (HMPREF1034_RS00105 or HMPREF1034_RS02335 or HMPREF1034_RS00110 or HMPREF1034_RS02340)
   MetaNetX MNXR69334

118. Lysophospholipase L1 (2-acylglycerophosphotidate, n-C16:1), EC 3.1.1.5
   1-hexadec-9-enoyl-sn-glycerol 3-phosphate + H2O => Glycerol 3-phosphate + H+ + Hexadecenoate (n-C16:1)  (cytosol)
   Genes: (WP_073860679.1 or HMPREF1034_RS04055 or WP_002518388.1 or HMPREF1034_RS03200 or WP_002515422.1 or HMPREF1034_RS03205) or (HMPREF1034_RS00105 or HMPREF1034_RS02335 or HMPREF1034_RS02340 or HMPREF1034_RS00110)
   MetaNetX MNXR80380

119. Lysophospholipase L1 (2-acylglycerophosphotidate, n-C18:1), EC 3.1.1.5
   1-octadec-11-enoyl-sn-glycerol 3-phosphate + H2O => Glycerol 3-phosphate + H+ + octadecenoate (n-C18:1)  (cytosol)
   Genes: (WP_002518388.1 or HMPREF1034_RS03205 or HMPREF1034_RS03200 or WP_002515422.1 or WP_073860679.1 or HMPREF1034_RS04055) or (HMPREF1034_RS00105 or HMPREF1034_RS02335 or HMPREF1034_RS02340 or HMPREF1034_RS00110)
   MetaNetX MNXR69337

120. Lysophospholipase L1 (2-acylglycerophosphoethanolamine, n-C12:0), EC 3.1.1.5
   1-Acyl-sn-glycero-3-phosphoethanolamine (n-C12:0) + H2O => laurate + sn-Glycero-3-phosphoethanolamine + H+  (cytosol)
   Genes: (HMPREF1034_RS04055 or WP_073860679.1 or WP_002515422.1 or HMPREF1034_RS03200 or HMPREF1034_RS03205 or WP_002518388.1) or (HMPREF1034_RS00110 or HMPREF1034_RS02340 or HMPREF1034_RS02335 or HMPREF1034_RS00105)
   MetaNetX MNXR94194

121. Glycerophosphodiester phosphodiesterase (Glycerophosphoethanolamine), EC 3.1.4.46
   sn-Glycero-3-phosphoethanolamine + H2O => Ethanolamine + Glycerol 3-phosphate + H+  (cytosol)
   Genes: WP_002517875.1 or HMPREF1034_RS04985 or HMPREF1034_RS07475 or WP_002517566.1 or WP_002518249.1
   MetaNetX MNXR2803

122. Lysophospholipase L1 (2-acylglycerophosphoethanolamine, n-C14:0), EC 3.1.1.5
   1-Acyl-sn-glycero-3-phosphoethanolamine (n-C14:0) + H2O => sn-Glycero-3-phosphoethanolamine + H+ + tetradecanoate (n-C14:0)  (cytosol)
   Genes: (HMPREF1034_RS04055 or WP_073860679.1 or HMPREF1034_RS03200 or WP_002515422.1 or HMPREF1034_RS03205 or WP_002518388.1) or (HMPREF1034_RS00110 or HMPREF1034_RS02340 or HMPREF1034_RS02335 or HMPREF1034_RS00105)
   MetaNetX MNXR3277

123. Lysophospholipase L1 (2-acylglycerophosphoethanolamine, n-C14:1), EC 3.1.1.5
   1-Acyl-sn-glycero-3-phosphoethanolamine (n-C14:1) + H2O => sn-Glycero-3-phosphoethanolamine + H+ + tetradecenoate (n-C14:1)  (cytosol)
   Genes: (WP_073860679.1 or HMPREF1034_RS04055 or WP_002518388.1 or HMPREF1034_RS03200 or WP_002515422.1 or HMPREF1034_RS03205) or (HMPREF1034_RS00105 or HMPREF1034_RS02335 or HMPREF1034_RS02340 or HMPREF1034_RS00110)
   MetaNetX MNXR94195

124. Lysophospholipase L1 (2-acylglycerophosphoethanolamine, n-C16:0), EC 3.1.1.5
   1-Acyl-sn-glycero-3-phosphoethanolamine (n-C16:0) + H2O => sn-Glycero-3-phosphoethanolamine + H+ + Hexadecanoate (n-C16:0)  (cytosol)
   Genes: (WP_002518388.1 or HMPREF1034_RS03205 or HMPREF1034_RS03200 or WP_002515422.1 or WP_073860679.1 or HMPREF1034_RS04055) or (HMPREF1034_RS00110 or HMPREF1034_RS02340 or HMPREF1034_RS00105 or HMPREF1034_RS02335)
   MetaNetX MNXR3279

125. Lysophospholipase L1 (2-acylglycerophosphoethanolamine, n-C16:1), EC 3.1.1.5
   1-Acyl-sn-glycero-3-phosphoethanolamine (n-C16:1) + H2O => sn-Glycero-3-phosphoethanolamine + H+ + Hexadecenoate (n-C16:1)  (cytosol)
   Genes: (WP_002518388.1 or HMPREF1034_RS03200 or WP_002515422.1 or HMPREF1034_RS03205 or WP_073860679.1 or HMPREF1034_RS04055) or (HMPREF1034_RS02335 or HMPREF1034_RS00105 or HMPREF1034_RS00110 or HMPREF1034_RS02340)
   MetaNetX MNXR94196

126. Lysophospholipase L1 (2-acylglycerophosphoethanolamine, n-C18:0), EC 3.1.1.5
   1-Acyl-sn-glycero-3-phosphoethanolamine (n-C18:0) + H2O => sn-Glycero-3-phosphoethanolamine + H+ + octadecanoate (n-C18:0)  (cytosol)
   Genes: (WP_002518388.1 or HMPREF1034_RS03205 or WP_002515422.1 or HMPREF1034_RS03200 or WP_073860679.1 or HMPREF1034_RS04055) or (HMPREF1034_RS00110 or HMPREF1034_RS02340 or HMPREF1034_RS02335 or HMPREF1034_RS00105)
   MetaNetX MNXR80382

127. Lysophospholipase L1 (2-acylglycerophosphoethanolamine, n-C18:1), EC 3.1.1.5
   1-Acyl-sn-glycero-3-phosphoethanolamine (n-C18:1) + H2O => sn-Glycero-3-phosphoethanolamine + H+ + octadecenoate (n-C18:1)  (cytosol)
   Genes: (WP_002518388.1 or HMPREF1034_RS03200 or WP_002515422.1 or HMPREF1034_RS03205 or WP_073860679.1 or HMPREF1034_RS04055) or (HMPREF1034_RS02340 or HMPREF1034_RS00110 or HMPREF1034_RS00105 or HMPREF1034_RS02335)
   MetaNetX MNXR80383

128. Lysophospholipase L1 (2-acylglycerophosphoglycerol, n-C12:0), EC 3.1.1.5
   1-Acyl-sn-glycero-3-phosphoglycerol (n-C12:0) + H2O => laurate + Glycerophosphoglycerol + H+  (cytosol)
   Genes: (WP_002518388.1 or WP_002515422.1 or HMPREF1034_RS03200 or HMPREF1034_RS03205 or WP_073860679.1 or HMPREF1034_RS04055) or (HMPREF1034_RS00110 or HMPREF1034_RS02340 or HMPREF1034_RS00105 or HMPREF1034_RS02335)
   MetaNetX MNXR94197

129. Glycerophosphodiester phosphodiesterase (Glycerophosphoglycerol), EC 3.1.4.46
   Glycerophosphoglycerol + H2O => Glycerol 3-phosphate + Glycerol + H+  (cytosol)
   Genes: WP_002518249.1 or WP_002517566.1 or HMPREF1034_RS04985 or WP_002517875.1 or HMPREF1034_RS07475
   MetaNetX MNXR69183

130. Lysophospholipase L1 (2-acylglycerophosphoglycerol, n-C14:0), EC 3.1.1.5
   1-Acyl-sn-glycero-3-phosphoglycerol (n-C14:0) + H2O => Glycerophosphoglycerol + H+ + tetradecanoate (n-C14:0)  (cytosol)
   Genes: (HMPREF1034_RS03205 or HMPREF1034_RS03200 or WP_002515422.1 or WP_002518388.1 or HMPREF1034_RS04055 or WP_073860679.1) or (HMPREF1034_RS02335 or HMPREF1034_RS00105 or HMPREF1034_RS00110 or HMPREF1034_RS02340)
   MetaNetX MNXR94198

131. Lysophospholipase L1 (2-acylglycerophosphoglycerol, n-C14:1), EC 3.1.1.5
   1-Acyl-sn-glycero-3-phosphoglycerol (n-C14:1) + H2O => Glycerophosphoglycerol + H+ + tetradecenoate (n-C14:1)  (cytosol)
   Genes: (WP_073860679.1 or HMPREF1034_RS04055 or WP_002518388.1 or HMPREF1034_RS03205 or WP_002515422.1 or HMPREF1034_RS03200) or (HMPREF1034_RS02335 or HMPREF1034_RS00105 or HMPREF1034_RS00110 or HMPREF1034_RS02340)
   MetaNetX MNXR94199

132. Lysophospholipase L1 (2-acylglycerophosphoglycerol, n-C16:0), EC 3.1.1.5
   1-Acyl-sn-glycero-3-phosphoglycerol (n-C16:0) + H2O => Glycerophosphoglycerol + H+ + Hexadecanoate (n-C16:0)  (cytosol)
   Genes: (HMPREF1034_RS03205 or HMPREF1034_RS03200 or WP_002515422.1 or WP_002518388.1 or HMPREF1034_RS04055 or WP_073860679.1) or (HMPREF1034_RS00105 or HMPREF1034_RS02335 or HMPREF1034_RS02340 or HMPREF1034_RS00110)
   MetaNetX MNXR94200

133. Lysophospholipase L1 (2-acylglycerophosphoglycerol, n-C16:1), EC 3.1.1.5
   1-Acyl-sn-glycero-3-phosphoglycerol (n-C16:1) + H2O => Glycerophosphoglycerol + H+ + Hexadecenoate (n-C16:1)  (cytosol)
   Genes: (HMPREF1034_RS03205 or WP_002515422.1 or HMPREF1034_RS03200 or WP_002518388.1 or HMPREF1034_RS04055 or WP_073860679.1) or (HMPREF1034_RS02340 or HMPREF1034_RS00110 or HMPREF1034_RS02335 or HMPREF1034_RS00105)
   MetaNetX MNXR94201

134. Lysophospholipase L1 (2-acylglycerophosphoglycerol, n-C18:0), EC 3.1.1.5
   1-Acyl-sn-glycero-3-phosphoglycerol (n-C18:0) + H2O => Glycerophosphoglycerol + H+ + octadecanoate (n-C18:0)  (cytosol)
   Genes: (HMPREF1034_RS04055 or WP_073860679.1 or HMPREF1034_RS03200 or WP_002515422.1 or HMPREF1034_RS03205 or WP_002518388.1) or (HMPREF1034_RS02335 or HMPREF1034_RS00105 or HMPREF1034_RS02340 or HMPREF1034_RS00110)
   MetaNetX MNXR94202

135. Lysophospholipase L1 (2-acylglycerophosphoglycerol, n-C18:1), EC 3.1.1.5
   1-Acyl-sn-glycero-3-phosphoglycerol (n-C18:1) + H2O => Glycerophosphoglycerol + H+ + octadecenoate (n-C18:1)  (cytosol)
   Genes: (WP_002515422.1 or HMPREF1034_RS03200 or HMPREF1034_RS03205 or WP_002518388.1 or HMPREF1034_RS04055 or WP_073860679.1) or (HMPREF1034_RS00110 or HMPREF1034_RS02340 or HMPREF1034_RS02335 or HMPREF1034_RS00105)
   MetaNetX MNXR69346

136. Lysophospholipase L2 (2-acylglycerophosphotidate, n-C12:0), EC 3.1.1.5
   2-dodecanoyl-sn-glycerol 3-phosphate + H2O => laurate + Glycerol 3-phosphate + 2 H+  (cytosol)
   Genes: (WP_002518388.1 or HMPREF1034_RS03205 or HMPREF1034_RS03200 or WP_002515422.1 or WP_073860679.1 or HMPREF1034_RS04055) or (HMPREF1034_RS02335 or HMPREF1034_RS00105 or HMPREF1034_RS00110 or HMPREF1034_RS02340)
   MetaNetX MNXR69347

137. Lysophospholipase L2 (2-acylglycerophosphotidate, n-C14:0), EC 3.1.1.5
   2-tetradecanoyl-sn-glycerol 3-phosphate + H2O => Glycerol 3-phosphate + 2 H+ + tetradecanoate (n-C14:0)  (cytosol)
   Genes: (HMPREF1034_RS04055 or WP_073860679.1 or HMPREF1034_RS03205 or WP_002515422.1 or HMPREF1034_RS03200 or WP_002518388.1) or (HMPREF1034_RS02340 or HMPREF1034_RS00110 or HMPREF1034_RS02335 or HMPREF1034_RS00105)
   MetaNetX MNXR69348

138. Lysophospholipase L2 (2-acylglycerophosphotidate, n-C14:1), EC 3.1.1.5
   2-tetradec-7-enoyl-sn-glycerol 3-phosphate + H2O => Glycerol 3-phosphate + 2 H+ + tetradecenoate (n-C14:1)  (cytosol)
   Genes: (HMPREF1034_RS04055 or WP_073860679.1 or HMPREF1034_RS03205 or HMPREF1034_RS03200 or WP_002515422.1 or WP_002518388.1) or (HMPREF1034_RS02335 or HMPREF1034_RS00105 or HMPREF1034_RS00110 or HMPREF1034_RS02340)
   MetaNetX MNXR69349

139. Lysophospholipase L2 (2-acylglycerophosphotidate, n-C16:0), EC 3.1.1.5
   2-hexadecanoyl-sn-glycerol 3-phosphate + H2O => Glycerol 3-phosphate + 2 H+ + Hexadecanoate (n-C16:0)  (cytosol)
   Genes: (HMPREF1034_RS04055 or WP_073860679.1 or WP_002515422.1 or HMPREF1034_RS03200 or HMPREF1034_RS03205 or WP_002518388.1) or (HMPREF1034_RS02340 or HMPREF1034_RS00110 or HMPREF1034_RS02335 or HMPREF1034_RS00105)
   MetaNetX MNXR83224

140. Lysophospholipase L2 (2-acylglycerophosphotidate, n-C16:1), EC 3.1.1.5
   2-hexadec-9-enoyl-sn-glycerol 3-phosphate + H2O => Glycerol 3-phosphate + 2 H+ + Hexadecenoate (n-C16:1)  (cytosol)
   Genes: (WP_073860679.1 or HMPREF1034_RS04055 or WP_002518388.1 or HMPREF1034_RS03200 or WP_002515422.1 or HMPREF1034_RS03205) or (HMPREF1034_RS02335 or HMPREF1034_RS00105 or HMPREF1034_RS00110 or HMPREF1034_RS02340)
   MetaNetX MNXR80385

141. Lysophospholipase L2 (2-acylglycerophosphotidate, n-C18:0), EC 3.1.1.5
   2-octadecanoyl-sn-glycerol 3-phosphate + H2O => Glycerol 3-phosphate + 2 H+ + octadecanoate (n-C18:0)  (cytosol)
   Genes: (WP_002518388.1 or WP_002515422.1 or HMPREF1034_RS03200 or HMPREF1034_RS03205 or WP_073860679.1 or HMPREF1034_RS04055) or (HMPREF1034_RS00105 or HMPREF1034_RS02335 or HMPREF1034_RS02340 or HMPREF1034_RS00110)
   MetaNetX MNXR83225

142. Lysophospholipase L2 (2-acylglycerophosphotidate, n-C18:1), EC 3.1.1.5
   2-octadec-11-enoyl-sn-glycerol 3-phosphate + H2O => Glycerol 3-phosphate + 2 H+ + octadecenoate (n-C18:1)  (cytosol)
   Genes: (HMPREF1034_RS04055 or WP_073860679.1 or WP_002515422.1 or HMPREF1034_RS03200 or HMPREF1034_RS03205 or WP_002518388.1) or (HMPREF1034_RS00110 or HMPREF1034_RS02340 or HMPREF1034_RS02335 or HMPREF1034_RS00105)
   MetaNetX MNXR69352

143. Lysophospholipase L2 (2-acylglycerophosphoethanolamine, n-C12:0), EC 3.1.1.5
   2-Acyl-sn-glycero-3-phosphoethanolamine (n-C12:0) + H2O => laurate + sn-Glycero-3-phosphoethanolamine + H+  (cytosol)
   Genes: (HMPREF1034_RS03205 or WP_002515422.1 or HMPREF1034_RS03200 or WP_002518388.1 or HMPREF1034_RS04055 or WP_073860679.1) or (HMPREF1034_RS00105 or HMPREF1034_RS02335 or HMPREF1034_RS02340 or HMPREF1034_RS00110)
   MetaNetX MNXR94217

144. Lysophospholipase L2 (2-acylglycerophosphoethanolamine, n-C14:0), EC 3.1.1.5
   2-Acyl-sn-glycero-3-phosphoethanolamine (n-C14:0) + H2O => sn-Glycero-3-phosphoethanolamine + H+ + tetradecanoate (n-C14:0)  (cytosol)
   Genes: (HMPREF1034_RS04055 or WP_073860679.1 or HMPREF1034_RS03205 or WP_002515422.1 or HMPREF1034_RS03200 or WP_002518388.1) or (HMPREF1034_RS00105 or HMPREF1034_RS02335 or HMPREF1034_RS02340 or HMPREF1034_RS00110)
   MetaNetX MNXR3312

145. Lysophospholipase L2 (2-acylglycerophosphoethanolamine, n-C14:1), EC 3.1.1.5
   2-Acyl-sn-glycero-3-phosphoethanolamine (n-C14:1) + H2O => sn-Glycero-3-phosphoethanolamine + H+ + tetradecenoate (n-C14:1)  (cytosol)
   Genes: (HMPREF1034_RS03205 or HMPREF1034_RS03200 or WP_002515422.1 or WP_002518388.1 or HMPREF1034_RS04055 or WP_073860679.1) or (HMPREF1034_RS00105 or HMPREF1034_RS02335 or HMPREF1034_RS00110 or HMPREF1034_RS02340)
   MetaNetX MNXR94218

146. Lysophospholipase L2 (2-acylglycerophosphoethanolamine, n-C16:0), EC 3.1.1.5
   2-Acyl-sn-glycero-3-phosphoethanolamine (n-C16:0) + H2O => sn-Glycero-3-phosphoethanolamine + H+ + Hexadecanoate (n-C16:0)  (cytosol)
   Genes: (WP_002518388.1 or HMPREF1034_RS03205 or WP_002515422.1 or HMPREF1034_RS03200 or WP_073860679.1 or HMPREF1034_RS04055) or (HMPREF1034_RS00110 or HMPREF1034_RS02340 or HMPREF1034_RS00105 or HMPREF1034_RS02335)
   MetaNetX MNXR69370

147. Lysophospholipase L2 (2-acylglycerophosphoethanolamine, n-C16:1), EC 3.1.1.5
   2-Acyl-sn-glycero-3-phosphoethanolamine (n-C16:1) + H2O => sn-Glycero-3-phosphoethanolamine + H+ + Hexadecenoate (n-C16:1)  (cytosol)
   Genes: (WP_002515422.1 or HMPREF1034_RS03200 or HMPREF1034_RS03205 or WP_002518388.1 or HMPREF1034_RS04055 or WP_073860679.1) or (HMPREF1034_RS00105 or HMPREF1034_RS02335 or HMPREF1034_RS00110 or HMPREF1034_RS02340)
   MetaNetX MNXR94219

148. Lysophospholipase L2 (2-acylglycerophosphoethanolamine, n-C18:0), EC 3.1.1.5
   2-Acyl-sn-glycero-3-phosphoethanolamine (n-C18:0) + H2O => sn-Glycero-3-phosphoethanolamine + H+ + octadecanoate (n-C18:0)  (cytosol)
   Genes: (HMPREF1034_RS04055 or WP_073860679.1 or HMPREF1034_RS03200 or WP_002515422.1 or HMPREF1034_RS03205 or WP_002518388.1) or (HMPREF1034_RS02335 or HMPREF1034_RS00105 or HMPREF1034_RS00110 or HMPREF1034_RS02340)
   MetaNetX MNXR69371

149. Lysophospholipase L2 (2-acylglycerophosphoethanolamine, n-C18:1), EC 3.1.1.5
   2-Acyl-sn-glycero-3-phosphoethanolamine (n-C18:1) + H2O => sn-Glycero-3-phosphoethanolamine + H+ + octadecenoate (n-C18:1)  (cytosol)
   Genes: (HMPREF1034_RS04055 or WP_073860679.1 or HMPREF1034_RS03205 or WP_002515422.1 or HMPREF1034_RS03200 or WP_002518388.1) or (HMPREF1034_RS02340 or HMPREF1034_RS00110 or HMPREF1034_RS00105 or HMPREF1034_RS02335)
   MetaNetX MNXR94220

150. Lysophospholipase L2 (2-acylglycerophosphoglycerol, n-C12:0), EC 3.1.1.5
   2-Acyl-sn-glycero-3-phosphoglycerol (n-C12:0) + H2O => laurate + Glycerophosphoglycerol + H+  (cytosol)
   Genes: (HMPREF1034_RS03205 or WP_002515422.1 or HMPREF1034_RS03200 or WP_002518388.1 or HMPREF1034_RS04055 or WP_073860679.1) or (HMPREF1034_RS02335 or HMPREF1034_RS00105 or HMPREF1034_RS00110 or HMPREF1034_RS02340)
   MetaNetX MNXR94221

151. Lysophospholipase L2 (2-acylglycerophosphoglycerol, n-C14:0), EC 3.1.1.5
   2-Acyl-sn-glycero-3-phosphoglycerol (n-C14:0) + H2O => Glycerophosphoglycerol + H+ + tetradecanoate (n-C14:0)  (cytosol)
   Genes: (HMPREF1034_RS04055 or WP_073860679.1 or HMPREF1034_RS03200 or WP_002515422.1 or HMPREF1034_RS03205 or WP_002518388.1) or (HMPREF1034_RS00110 or HMPREF1034_RS02340 or HMPREF1034_RS02335 or HMPREF1034_RS00105)
   MetaNetX MNXR94222

152. Lysophospholipase L2 (2-acylglycerophosphoglycerol, n-C14:1), EC 3.1.1.5
   2-Acyl-sn-glycero-3-phosphoglycerol (n-C14:1) + H2O => Glycerophosphoglycerol + H+ + tetradecenoate (n-C14:1)  (cytosol)
   Genes: (HMPREF1034_RS04055 or WP_073860679.1 or HMPREF1034_RS03205 or HMPREF1034_RS03200 or WP_002515422.1 or WP_002518388.1) or (HMPREF1034_RS02340 or HMPREF1034_RS00110 or HMPREF1034_RS02335 or HMPREF1034_RS00105)
   MetaNetX MNXR94223

153. Lysophospholipase L2 (2-acylglycerophosphoglycerol, n-C16:0), EC 3.1.1.5
   2-Acyl-sn-glycero-3-phosphoglycerol (n-C16:0) + H2O => Glycerophosphoglycerol + H+ + Hexadecanoate (n-C16:0)  (cytosol)
   Genes: (WP_073860679.1 or HMPREF1034_RS04055 or WP_002518388.1 or WP_002515422.1 or HMPREF1034_RS03200 or HMPREF1034_RS03205) or (HMPREF1034_RS00105 or HMPREF1034_RS02335 or HMPREF1034_RS00110 or HMPREF1034_RS02340)
   MetaNetX MNXR94224

154. Lysophospholipase L2 (2-acylglycerophosphoglycerol, n-C16:1), EC 3.1.1.5
   2-Acyl-sn-glycero-3-phosphoglycerol (n-C16:1) + H2O => Glycerophosphoglycerol + H+ + Hexadecenoate (n-C16:1)  (cytosol)
   Genes: (WP_002518388.1 or WP_002515422.1 or HMPREF1034_RS03200 or HMPREF1034_RS03205 or WP_073860679.1 or HMPREF1034_RS04055) or (HMPREF1034_RS02340 or HMPREF1034_RS00110 or HMPREF1034_RS00105 or HMPREF1034_RS02335)
   MetaNetX MNXR94225

155. Lysophospholipase L2 (2-acylglycerophosphoglycerol, n-C18:0), EC 3.1.1.5
   2-Acyl-sn-glycero-3-phosphoglycerol (n-C18:0) + H2O => Glycerophosphoglycerol + H+ + octadecanoate (n-C18:0)  (cytosol)
   Genes: (WP_073860679.1 or HMPREF1034_RS04055 or WP_002518388.1 or HMPREF1034_RS03205 or WP_002515422.1 or HMPREF1034_RS03200) or (HMPREF1034_RS00110 or HMPREF1034_RS02340 or HMPREF1034_RS02335 or HMPREF1034_RS00105)
   MetaNetX MNXR94226

156. Lysophospholipase L2 (2-acylglycerophosphoglycerol, n-C18:1), EC 3.1.1.5
   2-Acyl-sn-glycero-3-phosphoglycerol (n-C18:1) + H2O => Glycerophosphoglycerol + H+ + octadecenoate (n-C18:1)  (cytosol)
   Genes: (WP_002518388.1 or WP_002515422.1 or HMPREF1034_RS03200 or HMPREF1034_RS03205 or WP_073860679.1 or HMPREF1034_RS04055) or (HMPREF1034_RS00110 or HMPREF1034_RS02340 or HMPREF1034_RS02335 or HMPREF1034_RS00105)
   MetaNetX MNXR94227

157. Phosphoethanolamine Cytidyltransferase, EC 2.7.7.14
   CTP + O-phosphonatoethanaminium(1-) + H+ => CDP-ethanolamine(1-) + Diphosphate  (cytosol)
   Genes: HMPREF1034_RS01145
   Rhea 24595; KEGG R02038; MetaNetX MNXR102498

158. Alkyl Acylglycerol Phosphoethanolamine Transferase
   1-alkyl 2-acylglycerol + CDP-ethanolamine(1-) + H+ => 1-alkyl 2-acylglycerol 3-phosphoethanolamine + CMP + H2O  (cytosol)
   Genes: HMPREF1034_RS01510 or WP_002513927.1

159. S-Adenosyl-L-Methionine:Ethanolamine-Phosphate N-Methyltransferase, EC 2.1.1.103
   S-Adenosyl-L-methionine + O-phosphonatoethanaminium(1-) <=> N-methylethanolaminium phosphate(1-) + S-Adenosyl-L-homocysteine + H+  (cytosol)
   Genes: WP_002517252.1
   KEGG R02037; MetaNetX MNXR105345

160. CTP:N-methylethanolamine-phosphate cytidylyltransferase
   N-methylethanolaminium phosphate(1-) + CTP + H+ <=> CDP-N-methylethanolamine + Diphosphate  (cytosol)
   Genes: HMPREF1034_RS08710 or WP_002517178.1